EMBL GEMs Bacillus megaterium NBRC 15308 ATCC 14581: Glutamate metabolism
Organism: Bacillus megaterium NBRC 15308 ATCC 14581
7 reactions and 9 genes.
The model file names no subsystems; reactions are grouped by the subsystem or pathway that their identifiers have in BiGG, VMH, KEGG or MetaCyc, so a group may be only a fragment of its pathway.

reaction | equation | compartment | EC | gene rule | PMID
Glutaminase | L-Glutamine + H2O → L-Glutamate + Ammonium | periplasm | 6.3.5.5 | EQG57_RS19495 [WP_034649796_1] | -
Glutamine synthetase | ATP + L-Glutamate + Ammonium → ADP + L-Glutamine + H+ + Phosphate | cytosol | 6.3.1.2 | glnA [WP_013084732_1] | -
Glutaminase | L-Glutamine + H2O → L-Glutamate + Ammonium | cytosol | 6.3.5.5 | EQG57_RS04120 [WP_013081836_1] | -
Glutamate Decarboxylase | L-Glutamate + H+ → 4-Aminobutanoate + CO2 | cytosol | 4.1.1.15 | gad [WP_034651894_1] | -
Glutamate dehydrogenase  NAD | L-Glutamate + H2O + Nicotinamide adenine dinucleotide → 2-Oxoglutarate + H+ + Nicotinamide adenine dinucleotide - reduced + Ammonium | cytosol | 1.4.1.4 | WP_034649047.1 or EQG57_RS12525 [WP_034651945_1] | -
Glutamate dehydrogenase (NADP) | L-Glutamate + H2O + Nicotinamide adenine dinucleotide phosphate ⇌ 2-Oxoglutarate + H+ + Nicotinamide adenine dinucleotide phosphate - reduced + Ammonium | cytosol | 1.4.1.4 | gdhA [WP_051975620_1] | -
Glutamate synthase (NADPH) | 2-Oxoglutarate + L-Glutamine + H+ + Nicotinamide adenine dinucleotide phosphate - reduced → 2 L-Glutamate + Nicotinamide adenine dinucleotide phosphate | cytosol | 1.4.1.13 | gltD [WP_013082931_1] and gltB [WP_034652609_1] | -